SRR22360818_bin.14 (ParkinsonLab/Chicken_microbiome): L-isoleucine biosynthesis I (from threonine)
Organism: an organism or community that the file does not name
4 reactions and 1 gene.
The model file names no subsystems; reactions are grouped by the subsystem or pathway that their identifiers have in BiGG, VMH, KEGG or MetaCyc, so a group may be only a fragment of its pathway.

- 2,3-Dihydroxy-isovalerate → H2O + 3-Methyl-2-oxobutanoate in the cytosol. 2,3-Dihydroxy-3-methylbutanoate hydro-lyase (EC 4.2.1.9), encoded by k141_7884_1307_3.
- 2,3-Dihydroxy-3-methylvalerate → H2O + 3MOP in the cytosol. (R)-2,3-Dihydroxy-3-methylpentanoate hydro-lyase (EC 4.2.1.9), encoded by k141_7884_1307_3.
- 2,3-Dihydroxy-3-methylvalerate → H2O + (R)-2-Oxo-3-methylpentanoate in the cytosol. dihydroxy-acid dehydratase (2,3-dihydroxy-3-methylpentanoate) (EC 4.2.1.9), encoded by k141_7884_1307_3.
- (2R)-2,3-dihydroxy-3-methylbutanoate → H2O + 3-Methyl-2-oxobutanoate in the cytosol. (R)-2,3-Dihydroxy-3-methylbutanoate hydro-lyase (EC 4.2.1.9), encoded by k141_7884_1307_3.